Tetrahydrobiopterin metabolism in Bacillus cereus VDM021
Subsystem of AGORA2 Bacillus cereus VDM021, a genome-scale metabolic model of Bacillus cereus VDM021, version 2.01. It holds 4 reactions and 5 genes.

reaction | equation | compartment | EC | gene rule | PMID
GTP Cyclohydrolase I | GTP + Water → 7,8-dihydroneopterin 3-triphosphate(4-) + Formate + proton | cytosol | 3.5.4.16 | 1085386.3.1835_1.peg | -
Tetrahydrobiopterin-4A-Carbinolamine Dehydratase | 4a-hydroxytetrahydrobiopterin → 6,7-dihydrobiopterin + Water | cytosol | - | WP_016116408.1 or KOY_RS22945 | -
6, 7-Dihydropteridine Reductase | 6,7-dihydrobiopterin + proton + Nicotinamide adenine dinucleotide - reduced → Nicotinamide adenine dinucleotide + 5,6,7,8-tetrahydrobiopterin | cytosol | 1.5.1.34 | KOY_RS24765 or KOY_RS14575 | -
NADPH:6, 7-Dihydropteridine Oxidoreductase Ec:1.5.1.34 | 6,7-dihydrobiopterin + proton + Nicotinamide adenine dinucleotide phosphate - reduced → Nicotinamide adenine dinucleotide phosphate + 5,6,7,8-tetrahydrobiopterin | cytosol | - | KOY_RS14575 or KOY_RS24765 | -